Nitrogen cycle - Streptomyces spectabilis
KEGG pathway sspb01310
Organism: Streptomyces spectabilis (Prokaryotes > Bacteria > Actinomycetota > Streptomyces)
Derived from the reference map by orthology, which does not show that the pathway is active here.
Class: Pathway map

[Dissimilatory nitrate reduction, nitrate => ammonia (module M00530, complete in this genome)]
1. Nitrate => Nitrite. Nitrite + Acceptor + H2O <=> Nitrate + Reduced acceptor (R00798, EC 1.7.99.-). Catalysed by assimilatory nitrate reductase electron transfer subunit: CP982_15015; nitrate reductase / nitrite oxidoreductase, alpha subunit: CP982_26130, CP982_40520; nitrate reductase / nitrite oxidoreductase, beta subunit: narH (CP982_26135), narH (CP982_40525); assimilatory nitrate reductase catalytic subunit: CP982_14965; nitrate reductase gamma subunit: narI (CP982_26145), narI (CP982_40535). Alternatively: Nitrate + Hydroquinone <=> Nitrite + Quinone + H2O (R09497, EC 1.7.5.1). Catalysed by nitrate reductase / nitrite oxidoreductase, alpha subunit: CP982_26130, CP982_40520; nitrate reductase / nitrite oxidoreductase, beta subunit: narH; nitrate reductase gamma subunit: narI.
2. Nitrite => Ammonia. Ammonia + 3 NAD+ + 2 H2O <=> Nitrite + 3 NADH + 3 H+ (R00787, EC 1.7.1.15). Catalysed by nitrite reductase (NADH) large subunit: CP982_15020; nitrite reductase (NADH) small subunit: nirD (CP982_15025).

[Modules complete in this genome]
  Dissimilatory nitrate reduction, nitrate => ammonia (M00530)
